Xanthomonas_axonopodis_pv__manihotis_str__CIO151_SEED_model (davidoctaviobotero/Xpm_metabolic_model): Fatty acid elongation
Organism: Xanthomonas axonopodis
20 reactions and 13 genes.
The model file names no subsystems; reactions are grouped by the subsystem or pathway that their identifiers have in BiGG, VMH, KEGG or MetaCyc, so a group may be only a fragment of its pathway.

1. (S)-3-Hydroxyhexadecanoyl-CoA:NAD+ oxidoreductase (rxn03239_c0), EC 1.1.1.211, 1.1.1.35
   NAD + (S)-3-Hydroxyhexadecanoyl-CoA <=> NADH + H+ + 3-Oxopalmitoyl-CoA  (cytosol_0)
   Genes: ((fig|1185660.4.peg.1548 or fig|1185660.4.peg.2234) and fig|1185660.4.peg.1538) or (fig|1185660.4.peg.1548 or fig|1185660.4.peg.2234)

2. myristoyl-CoA:acetylCoA C-myristoyltransferase (rxn02804_c0), EC 2.3.1.155, 2.3.1.16
   Acetyl-CoA + Myristoyl-CoA <=> CoA + 3-Oxopalmitoyl-CoA  (cytosol_0)
   Genes: fig|1185660.4.peg.193 or fig|1185660.4.peg.1581 or fig|1185660.4.peg.2235

3. Hexanoyl-CoA:acetyl-CoA C-acyltransferase (rxn03248_c0), EC 2.3.1.16
   Acetyl-CoA + Hexanoyl-CoA <=> CoA + 3-Oxooctanoyl-CoA  (cytosol_0)
   Genes: fig|1185660.4.peg.2235 or fig|1185660.4.peg.1581 or fig|1185660.4.peg.193

4. (S)-Hydroxyoctanoyl-CoA:NAD+ oxidoreductase (rxn03246_c0), EC 1.1.1.211, 1.1.1.35
   NAD + (S)-Hydroxyoctanoyl-CoA <=> NADH + H+ + 3-Oxooctanoyl-CoA  (cytosol_0)
   Genes: (fig|1185660.4.peg.1538 and (fig|1185660.4.peg.2234 or fig|1185660.4.peg.1548)) or (fig|1185660.4.peg.1548 or fig|1185660.4.peg.2234)

5. (S)-Hydroxydecanoyl-CoA hydro-lyase (rxn03245_c0), EC 4.2.1.17, 4.2.1.74
   (S)-Hydroxydecanoyl-CoA <=> H2O + (2E)-Decenoyl-CoA  (cytosol_0)
   Genes: fig|1185660.4.peg.912 or fig|1185660.4.peg.2984 or fig|1185660.4.peg.1548 or fig|1185660.4.peg.2234 or fig|1185660.4.peg.1440

6. (S)-3-Hydroxydodecanoyl-CoA hydro-lyase (rxn02911_c0), EC 4.2.1.17, 4.2.1.74
   (S)-3-Hydroxydodecanoyl-CoA <=> H2O + (2E)-Dodecenoyl-CoA  (cytosol_0)
   Genes: fig|1185660.4.peg.912 or fig|1185660.4.peg.1440 or fig|1185660.4.peg.1548 or fig|1185660.4.peg.2234 or fig|1185660.4.peg.2984

7. (S)-3-Hydroxytetradecanoyl-CoA:NAD+ oxidoreductase (rxn06777_c0), EC 1.1.1.211, 1.1.1.35
   NAD + (S)-3-Hydroxytetradecanoyl-CoA <=> NADH + H+ + 3-Oxotetradecanoyl-CoA  (cytosol_0)
   Genes: ((fig|1185660.4.peg.2234 or fig|1185660.4.peg.1548) and fig|1185660.4.peg.1538) or (fig|1185660.4.peg.2234 or fig|1185660.4.peg.1548)

8. Lauroyl-CoA:acetyl-CoA C-acyltransferase (rxn06510_c0), EC 2.3.1.16
   Acetyl-CoA + Lauroyl-CoA <=> CoA + 3-Oxotetradecanoyl-CoA  (cytosol_0)
   Genes: fig|1185660.4.peg.2235 or fig|1185660.4.peg.1581 or fig|1185660.4.peg.193

9. (S)-3-Hydroxyhexadecanoyl-CoA hydro-lyase (rxn03240_c0), EC 4.2.1.17, 4.2.1.74
   (S)-3-Hydroxyhexadecanoyl-CoA <=> H2O + (2E)-Hexadecenoyl-CoA  (cytosol_0)
   Genes: fig|1185660.4.peg.912 or fig|1185660.4.peg.1548 or fig|1185660.4.peg.2234 or fig|1185660.4.peg.1440 or fig|1185660.4.peg.2984

10. (S)-Hydroxydecanoyl-CoA:NAD+ oxidoreductase (rxn03244_c0), EC 1.1.1.211, 1.1.1.35
   NAD + (S)-Hydroxydecanoyl-CoA <=> NADH + H+ + 3-Oxodecanoyl-CoA  (cytosol_0)
   Genes: (fig|1185660.4.peg.1538 and (fig|1185660.4.peg.1548 or fig|1185660.4.peg.2234)) or (fig|1185660.4.peg.2234 or fig|1185660.4.peg.1548)

11. Octanoyl-CoA:acetyl-CoA C-acyltransferase (rxn02680_c0), EC 2.3.1.16
   Acetyl-CoA + Octanoyl-CoA <=> CoA + 3-Oxodecanoyl-CoA  (cytosol_0)
   Genes: fig|1185660.4.peg.193 or fig|1185660.4.peg.1581 or fig|1185660.4.peg.2235

12. (S)-Hydroxyoctanoyl-CoA hydro-lyase (rxn03247_c0), EC 4.2.1.17, 4.2.1.74
   (S)-Hydroxyoctanoyl-CoA <=> H2O + (2E)-Octenoyl-CoA  (cytosol_0)
   Genes: fig|1185660.4.peg.912 or fig|1185660.4.peg.2984 or fig|1185660.4.peg.1548 or fig|1185660.4.peg.1440 or fig|1185660.4.peg.2234

13. Decanoyl-CoA:acetyl-CoA C-acyltransferase (rxn03243_c0), EC 2.3.1.16
   Acetyl-CoA + Decanoyl-CoA <=> CoA + 3-Oxododecanoyl-CoA  (cytosol_0)
   Genes: fig|1185660.4.peg.2235 or fig|1185660.4.peg.193 or fig|1185660.4.peg.1581

14. (S)-3-Hydroxydodecanoyl-CoA:NAD+ oxidoreductase (rxn03242_c0), EC 1.1.1.211, 1.1.1.35
   NAD + (S)-3-Hydroxydodecanoyl-CoA <=> NADH + H+ + 3-Oxododecanoyl-CoA  (cytosol_0)
   Genes: ((fig|1185660.4.peg.2234 or fig|1185660.4.peg.1548) and fig|1185660.4.peg.1538) or (fig|1185660.4.peg.1548 or fig|1185660.4.peg.2234)

15. (3S)-3-Hydroxyacyl-CoA:NAD+ oxidoreductase (rxn06037_c0), EC 1.1.1.-, 1.1.1.211, 1.1.1.35
   NAD + (S)-3-Hydroxyacyl-CoA <=> NADH + H+ + 3-Oxoacyl-CoA  (cytosol_0)
   Genes: fig|1185660.4.peg.2234 or fig|1185660.4.peg.1548

16. (3R)-3-Hydroxyacyl-CoA:NADP+ oxidoreductase (rxn06038_c0), EC 1.1.1.330, 1.1.1.36
   NADP + (R)-3-Hydroxyacyl-CoA <=> NADPH + H+ + 3-Oxoacyl-CoA  (cytosol_0)
   Genes: fig|1185660.4.peg.3317 or fig|1185660.4.peg.2053

17. (S)-Hydroxyhexanoyl-CoA:NAD+ oxidoreductase (rxn03249_c0), EC 1.1.1.211, 1.1.1.35
   NAD + (S)-Hydroxyhexanoyl-CoA <=> NADH + H+ + 3-Oxohexanoyl-CoA  (cytosol_0)
   Genes: ((fig|1185660.4.peg.1548 or fig|1185660.4.peg.2234) and fig|1185660.4.peg.1538) or (fig|1185660.4.peg.1548 or fig|1185660.4.peg.2234)

18. butanoyl CoA acetyl CoA C butanoyltransferase (rxn00874_c0), EC 2.3.1.16, 2.3.1.9
   Acetyl-CoA + Butyryl-CoA <=> CoA + 3-Oxohexanoyl-CoA  (cytosol_0)
   Genes: (fig|1185660.4.peg.1581 or fig|1185660.4.peg.193 or fig|1185660.4.peg.2235) or (fig|1185660.4.peg.2235 or fig|1185660.4.peg.709 or fig|1185660.4.peg.1581 or fig|1185660.4.peg.193)

19. Palmitoyl-CoA hydrolase (rxn00943_c0), EC 3.1.2.2, 3.1.2.22
   H2O + Palmitoyl-CoA <=> CoA + H+ + Palmitate  (cytosol_0)
   Genes: fig|1185660.4.peg.2982

20. (S)-3-Hydroxytetradecanoyl-CoA hydro-lyase (rxn03241_c0), EC 4.2.1.17, 4.2.1.74
   (S)-3-Hydroxytetradecanoyl-CoA <=> H2O + (2E)-Tetradecenoyl-CoA  (cytosol_0)
   Genes: fig|1185660.4.peg.912 or fig|1185660.4.peg.1548 or fig|1185660.4.peg.1440 or fig|1185660.4.peg.2234 or fig|1185660.4.peg.2984